Phenylobacterium-zucineum (paromita98/RECONSTRUCTION-OF-GENOME-SCALE-METABOLIC-MODEL): bacterial bioluminescence
Organism: Phenylobacterium zucineum
20 reactions and 6 genes.

1. Palmitoyl-CoA hydrolase, EC 3.1.2.2
   H2O + Palmitoyl-CoA -> H+ + CoA + Palmitate  (cytosol)
   KEGG R01274; MetaNetX MNXR99131

2. Dodecanoyl-[acyl-carrier-protein] hydrolase, EC 3.1.2.21
   H2O + Dodecanoyl-ACP -> H+ + ACP + ddca  (cytosol)
   Genes: NC_011143_1_166712_164898 or NC_011143_1_252048_249799 or NC_011144_1_1187991_1190270 or NC_011144_1_1671733_1669280 or NC_011144_1_1673656_1675590 or NC_011144_1_3221636_3219561
   KEGG R04014; MetaNetX MNXR108591

3. fatty-acyl-ACP hydrolase, EC 3.1.2.14
   H2O + Decanoyl-ACP -> H+ + ACP + Decanoate  (cytosol)
   KEGG R08158; MetaNetX MNXR111735

4. fatty-acyl-ACP hydrolase, EC 3.1.2.14
   H2O + Myristoyl-ACP -> H+ + ACP + Myristic acid  (cytosol)
   KEGG R08159; MetaNetX MNXR111736

5. fatty-acyl-ACP hydrolase, EC 3.1.2.14
   H2O + Octanoyl-ACP -> H+ + ACP + octanoate  (cytosol)
   KEGG R08157; MetaNetX MNXR111734

6. decanoyl-CoA hydrolase, EC 3.1.2.2
   H2O + Decanoyl-CoA -> H+ + CoA + Decanoate  (cytosol)
   MetaNetX MNXR122908

7. lauroyl-CoA hydrolase, EC 3.1.2.2
   H2O + Lauroyl-CoA -> H+ + CoA + ddca  (cytosol)
   MetaNetX MNXR122907

8. myristoyl-CoA hydrolase, EC 3.1.2.2
   H2O + Myristoyl-CoA -> H+ + CoA + Myristic acid  (cytosol)
   MetaNetX MNXR122906

9. Stearoyl-CoA hydrolase, EC 3.1.2.2
   H2O + strcoa -> H+ + CoA + ocdca  (cytosol)
   KEGG R08174; MetaNetX MNXR99133

10. fatty-acyl-ACP hydrolase, EC 3.1.2.14
   H2O + Octadecanoyl-ACP -> H+ + ACP + ocdca  (cytosol)

11. Icosanoyl-CoA hydrolase, EC 3.1.2.2
   H2O + Icosanoyl-CoA -> 2 H+ + CoA + Arachidic acid  (cytosol)
   KEGG R08175; MetaNetX MNXR111749

12. Oleoyl-CoA hydrolase, EC 3.1.2.2
   H2O + Oleoyl-CoA -> H+ + CoA + Oleate  (cytosol)
   KEGG R08176; MetaNetX MNXR111750

13. Linoleoyl-CoA hydrolase, EC 3.1.2.2
   H2O + Linoleoyl-CoA -> 2 H+ + CoA + Linoleate  (cytosol)
   KEGG R08177; MetaNetX MNXR99136

14. rxn11713, EC 3.1.2.2
   H2O + alpha-Linolenoyl-CoA -> 2 H+ + CoA + Linolenate  (cytosol)
   KEGG R08178; MetaNetX MNXR99138

15. rxn11714, EC 3.1.2.2
   H2O + (5Z,8Z,11Z,14Z,17Z)-Icosapentaenoyl-CoA -> 2 H+ + CoA + Eicosapentaenoic acid  (cytosol)
   KEGG R08179; MetaNetX MNXR111751

16. rxn11715, EC 3.1.2.2
   H2O + (4Z,7Z,10Z,13Z,16Z,19Z)-Docosahexaenoyl-CoA -> 2 H+ + CoA + Docosahexaenoic acid  (cytosol)
   KEGG R08180; MetaNetX MNXR111752

17. rxn11716, EC 3.1.2.2
   H2O + gamma-Linolenoyl-CoA -> 2 H+ + CoA + Gamolenic acid  (cytosol)
   KEGG R08181; MetaNetX MNXR111753

18. rxn11717, EC 3.1.2.2
   H2O + 8,11,14-Icosatrienoyl-CoA -> 2 H+ + CoA + 8,11,14-Icosatrienoate  (cytosol)
   KEGG R08182; MetaNetX MNXR111754

19. rxn11718, EC 3.1.2.2
   H2O + Arachidonyl-CoA -> 2 H+ + CoA + Arachidonate  (cytosol)
   KEGG R08183; MetaNetX MNXR111755

20. RXN-9548, EC 3.1.2.14
   H2O + Stearoyl-[acyl-carrier protein] -> H+ + ACP + ocdca  (cytosol)

Genes: NC_011143_1_166712_164898, NC_011143_1_252048_249799, NC_011144_1_1187991_1190270, NC_011144_1_1671733_1669280, NC_011144_1_1673656_1675590, NC_011144_1_3221636_3219561